KBase model GCF_000203835.1: Cysteine and methionine metabolism
Organism: Streptomyces coelicolor A3(2)
13 reactions and 18 genes.
The model file names no subsystems; reactions are grouped by the subsystem or pathway that their identifiers have in BiGG, VMH, KEGG or MetaCyc, so a group may be only a fragment of its pathway.

1. 2-keto-4-methylthiobutyrate transamination, EC 2.6.1.5, 2.6.1.57
   L-Glutamate + 4-methylthio 2-oxobutyrate ⇌ 2-Oxoglutarate + L-Methionine  (cytosol)
   Genes: SCO3658

2. 5-Methyltetrahydropteroyltri-L-glutamate:L-homocysteine S-methyltransferase, EC 2.1.1.14
   Homocysteine + 5-Methyltetrahydropteroyltri-L-glutamate ⇌ L-Methionine + Tetrahydropteroyltri-L-glutamate  (cytosol)
   Genes: SCO0985

3. ATP:L-methionine S-adenosyltransferase, EC 2.5.1.6
   H2O + ATP + L-Methionine → Phosphate + PPi + S-Adenosyl-L-methionine + H+  (cytosol)
   Genes: SCO1476

4. S-Adenosyl-L-methionine:L-homocysteine S-methyltransferase, EC 2.1.1.10
   S-Adenosyl-L-methionine + Homocysteine → S-Adenosyl-homocysteine + L-Methionine + H+  (cytosol)
   Genes: SCO6137

5. S-Adenosyl-L-homocysteine hydrolase, EC 3.3.1.1
   H2O + S-Adenosyl-homocysteine ⇌ Homocysteine + Adenosine  (cytosol)
   Genes: SCO3023 and SCO2957

6. 5-Methyltetrahydrofolate:L-homocysteine S-methyltransferase, EC 2.1.1.13
   Homocysteine + 5-Methyltetrahydrofolate ⇌ L-Methionine + Tetrahydrofolate  (cytosol)
   Genes: SCO7749 and SCO1657

7. L-methionine:oxidized-thioredoxin S-oxidoreductase, EC 1.8.4.13, 1.8.4.14
   H2O + L-Methionine + trdox ⇌ L-Methionine S-oxide + trdrd  (cytosol)
   Genes: SCO4956

8. S-adenosyl-L-methionine carboxy-lyase [(5-deoxy-5-adenosyl)(3-aminopropyl)methylsulfonium-forming], EC 4.1.1.50
   S-Adenosyl-L-methionine + H+ → CO2 + S-Adenosylmethioninamine  (cytosol)

9. S-Adenosylmethioninamine:putrescine 3-aminopropyltransferase, EC 2.5.1.16
   Putrescine + S-Adenosylmethioninamine → H+ + 5-Methylthioadenosine + Spermidine  (cytosol)
   Genes: SCO3655 and SCO2455

10. S-methyl-5'-thioadenosine:phosphate S-methyl-5-thio-alpha-D-ribosyl-transferase, EC 2.4.2.28
   Phosphate + 5-Methylthioadenosine ⇌ Adenine + methylthioribose-1-phosphate  (cytosol)
   Genes: SCO3188 and SCO3463

11. 5-Methylthio-5-deoxy-D-ribose-1-phosphate ketol-isomerase, EC 5.3.1.23
   methylthioribose-1-phosphate ⇌ methylthioribulose-1-phosphate  (cytosol)
   Genes: SCO3014

12. O3-acetyl-L-serine:hydrogen-sulfide 2-amino-2-carboxyethyltransferase, EC 2.5.1.47, 2.5.1.65
   H2S + O-Acetyl-L-serine → Acetate + L-Cysteine  (cytosol)
   Genes: SCO0992 and SCO2910

13. L-Cysteine hydrogen-sulfide-lyase (deaminating; pyruvate-forming), EC 4.1.99.1, 4.4.1.1, 4.4.1.28
   H2O + L-Cysteine → NH3 + Pyruvate + H+ + H2S  (cytosol)
   Genes: SCO4958 and SCO3920

Genes: SCO6137, SCO0992, SCO2910, SCO3014, SCO3188, SCO3463, SCO0985, SCO4958, SCO3920, SCO1476, SCO4956, SCO3658, SCO7749, SCO1657, SCO3655, SCO2455, SCO3023, SCO2957